One subsystem of Arnold2014_fum2_Cold_Loopless_Cyclic_Nmin (HAHerrmann/FluxSamplingCol0Fum2), a genome-scale metabolic model of Arabidopsis thaliana: 4 reactions and 11 genes.

reaction | equation | compartment | EC | gene rule | PMID
ATP sulfurylase | Sulfate + Adenosine triphosphate => Diphosphate, Pyrophosphate + Adenosine 5-phosphosulfate | chloroplast | 2.7.7.4 | 4*(APS1 [AT3G22890] or APS2 [AT1G19920] or APS3 [AT4G14680] or APS4 [AT5G43780]) | - Closed in the default model.
APS reductase | 2 Glutathione + Adenosine 5-phosphosulfate => Adenosine 5-phosphate + Sulfite + H+, proton + Glutathione disulfide | chloroplast | 1.8.4.9 | APR1 [AT4G04610] or APR2 [AT1G62180] or APR3 [AT4G21990] | - Closed in the default model.
GSSG reductase | H+, proton + Glutathione disulfide + Nicotinamide adenine dinucleotide phosphate - reduced => 2 Glutathione + Nicotinamide adenine dinucleotide phosphate | chloroplast | 1.8.1.7 | 2*(GR [AT3G54660]) | - Closed in the default model.
SO3 reductase | 3 Reduced ferredoxin + Sulfite + 7 H+, proton => 3 Oxidized ferredoxin + 3 H2O, water + Hydrogen sulfide | chloroplast | 1.8.7.1 | SIR [AT5G04590] | - Closed in the default model.

Subsystem: sulfur assimilation